Carbohydrates and related molecules in an organism or community that the file does not name
Subsystem of lane122s000544_bin.1.s (franciscozorrilla/soil_auxo), a genome-scale metabolic model of an organism or community that the file does not name. It holds 14 reactions and 12 genes.
The model file names no subsystems; reactions are grouped by the subsystem or pathway that their identifiers have in BiGG, VMH, KEGG or MetaCyc, so a group may be only a fragment of its pathway.

1. Aldehyde dehydrogenase  propanal  NAD (ALDD3)
   H2O + NAD+ + Propanal → 2 H+ + NADH + Propionate (n-C3:0)  (cytosol)
   Genes: NODE_2_length_1020987_cov_112_926153_112

2. Aldehyde dehydrogenase  aminoacetaldehyde  NAD (ALDD31_1)
   Aminoacetaldehyde C2H5NO + H2O + NAD+ → Glycine + 2 H+ + NADH  (cytosol)
   Genes: NODE_2_length_1020987_cov_112_926153_112

3. Aldehyde dehydrogenase  methylmalonate semialdehyde  NAD (ALDD4x)
   H2O + S Methylmalonate semialdehyde + NAD+ → 2 H+ + Methylmalonate + NADH  (cytosol)
   Genes: NODE_2_length_1020987_cov_112_926153_112

4. Aldehyde dehydrogenase  hexanal  NAD (ALDD6), EC 1.2.1.3, 1.2.1.36, 1.2.1.48, 1.2.1.5
   H2O + Hexanal + NAD+ → 2 H+ + Hexanoate (n-C6:0) + NADH  (cytosol)
   Genes: NODE_2_length_1020987_cov_112_926153_112

5. Arabinose reductase (ARABRr), EC 1.1.1.2, 1.1.1.21
   L-Arabinose + H+ + NADPH ⇌ L Arabinitol + NADP+  (cytosol)
   Genes: NODE_3_length_522466_cov_129_572600_32 or NODE_7_length_171941_cov_135_889895_159

6. FORAMD, EC 3.5.1.49
   Formamide + H2O → Formate + Ammonium  (cytosol)

7. Glyoxalate carboligase (GLXCBL), EC 4.1.1.47
   2 Glyoxylate + H+ → 2 Hydroxy 3 oxopropanoate + CO2  (cytosol)
   Genes: NODE_1_length_2128098_cov_95_834538_1353

8. 2 hydroxy 3 oxopropionate reductase  NAD (HOXPRx), EC 1.1.1.60
   (R)-Glycerate + NAD+ ⇌ 2 Hydroxy 3 oxopropanoate + H+ + NADH  (cytosol)
   Genes: NODE_2_length_1020987_cov_112_926153_684

9. Gluconokinase (GNKr), EC 2.7.1.12
   ATP + D Gluconate ⇌ 6-Phospho-D-gluconate + ADP + H+  (cytosol)
   Genes: NODE_1_length_2128098_cov_95_834538_1250

10. Inositol catabolic reactions  lumped (INSCR)
   2-Inosose + ATP → ADP + Dihydroxyacetone phosphate + 2 H+ + Malonate semialdehyde  (cytosol)

11. Methyl cis aconitase (MCA)
   2-Methylcitrate ⇌ Methylisocitrate  (cytosol)
   Genes: NODE_1_length_2128098_cov_95_834538_1312

12. Maltodextrin glucosidase  dextrin (MLTG6)
   Dextrin + 2 H2O → 2 D-Glucose  (cytosol)
   Genes: NODE_2_length_1020987_cov_112_926153_655

13. Salicin 6 phosphate glucohydrolase (S6PG), EC 3.2.1.86
   H2O + Salicin 6-phosphate → 2 Hydroxymethyl phenol + D-Glucose 6-phosphate  (cytosol)
   Genes: NODE_8_length_166281_cov_139_882614_92

14. Succinate dehydrogenase (SUCD5_BS)
   FADH2 [cytosol] + 2 H+ [extracellular space] + Menaquinone 7 [cytosol] → FAD [cytosol] + 2 H+ [cytosol] + Menaquinol 7 [cytosol]
   Genes: NODE_3_length_522466_cov_129_572600_460 and NODE_3_length_522466_cov_129_572600_461 and NODE_3_length_522466_cov_129_572600_462

Genes: NODE_2_length_1020987_cov_112_926153_112, NODE_3_length_522466_cov_129_572600_32, NODE_7_length_171941_cov_135_889895_159, NODE_1_length_2128098_cov_95_834538_1353, NODE_1_length_2128098_cov_95_834538_1250, NODE_2_length_1020987_cov_112_926153_684, NODE_1_length_2128098_cov_95_834538_1312, NODE_2_length_1020987_cov_112_926153_655, NODE_8_length_166281_cov_139_882614_92, NODE_3_length_522466_cov_129_572600_460, NODE_3_length_522466_cov_129_572600_461, NODE_3_length_522466_cov_129_572600_462